One subsystem of AGORA2 Cutibacterium acnes HL043PA2, a genome-scale metabolic model of Cutibacterium acnes HL043PA2, version 2.01: 10 reactions and 12 genes.

1. Carbamoyl-Phosphate Synthase (Glutamine-Hydrolysing), EC 6.3.5.5
   2 ATP + L-glutamine + H2O + Bicarbonate => 2 ADP + Carbamoyl phosphate + L-glutamate + 2 H+ + phosphate  (cytosol)
   Genes: 765073.3.1573_1.peg or 765073.3.1574_4.peg
   Rhea 18636; KEGG R00575; MetaNetX MNXR96485

2. aspartate carbamoyltransferase, EC 2.1.3.2
   L-aspartate + Carbamoyl phosphate => N-Carbamoyl-L-aspartate + H+ + phosphate  (cytosol)
   Genes: 765073.3.1576_5.peg
   Rhea 20016; KEGG R01397; MetaNetX MNXR96080

3. Dihydroorotase, EC 3.5.2.3
   (S)-dihydroorotate + H2O <=> N-Carbamoyl-L-aspartate + H+  (cytosol)
   Genes: 765073.3.1575_6.peg
   Rhea 24299; KEGG R01993; MetaNetX MNXR97428

4. CTP Synthase (Glutamine), EC 6.3.4.2
   ATP + L-glutamine + H2O + UTP => ADP + CTP + L-glutamate + 2 H+ + phosphate  (cytosol)
   Genes: 765073.3.2296_19.peg
   Rhea 26429; KEGG R00573; MetaNetX MNXR96945

5. Orotidine-5-phosphate pyrophosphate phosphoribosyltransferase, EC 2.4.2.10
   Orotate + 5-Phospho-alpha-D-ribose 1-diphosphate => Orotidine 5-phosphate + Diphosphate  (cytosol)
   Genes: 765073.3.1569_13.peg
   MetaNetX MNXR69599

6. Orotidine-5-Phosphate Decarboxylase, EC 4.1.1.23
   H+ + Orotidine 5-phosphate => CO2 + UMP  (cytosol)
   Genes: 765073.3.1570_14.peg
   Rhea 11599; KEGG R00965; MetaNetX MNXR102190

7. Uridine Kinase (ATP:Uridine), EC 2.7.1.213, 2.7.1.48
   ATP + Uridine => ADP + H+ + UMP  (cytosol)
   Genes: WP_002515978.1
   KEGG R00964; MetaNetX MNXR105162

8. uridine kinase (GTP:Uridine), EC 2.7.1.48
   GTP + Uridine => GDP + H+ + UMP  (cytosol)
   Genes: WP_002515978.1
   KEGG R00968; MetaNetX MNXR105163

9. uridine kinase (ITP:Uridine), EC 2.7.1.48
   ITP(3-) + Uridine => H+ + IDP(3-) + UMP  (cytosol)
   Genes: WP_002515978.1
   KEGG R00970; MetaNetX MNXR105164

10. yUMP synthetase, EC 4.2.1.70
   alpha-D-Ribose 5-phosphate + uracil <=> H2O + Pseudouridine 5-phosphate  (cytosol)
   Genes: (HMPREF9571_RS08875 and HMPREF9571_RS01635) or (unknown gene and HMPREF9571_RS03225 and HMPREF9571_RS00870 and unknown genes
   MetaNetX MNXR70083

Subsystem: Pyrimidine synthesis